# Cardiolipin Biosynthesis CL(10:0/14:0/15:0/21:0) (SMP0177458, PW179150)

Organism: Homo sapiens
Category: Metabolic

## Reactions among these elements
1. Dihydroxyacetone phosphate + NADH => Glycerol 3-phosphate + NAD; enzyme: Glycerol-3-phosphate dehydrogenase [NAD(+)], cytoplasmic (GPD1)
2. Decanoyl-CoA + Glycerol 3-phosphate => Coenzyme A + LysoPA(10:0/0:0); enzyme: Glycerol-3-phosphate acyltransferase (GPAM), glycerol-3-phosphate acyltransferase
3. LysoPA(10:0/0:0) + Tetradecanoyl-CoA  => Coenzyme A + PA(10:0/14:0); enzyme: 1-Acyl-sn-glycerol-3-phosphate acyltransferase epsilon

## Proteins
Glycerol-3-phosphate dehydrogenase [NAD(+)], cytoplasmic (GPD1, P21695); 1-Acyl-sn-glycerol-3-phosphate acyltransferase epsilon (AGPAT5, Q9NUQ2); Phosphatidate cytidylyltransferase 2 (CDS2, O95674); CDP-diacylglycerol--glycerol-3-phosphate 3-phosphatidyltransferase, mitochondrial (PGS1, Q32NB8); Phosphatidylglycerophosphatase and protein-tyrosine phosphatase 1 (PTPMT1, Q8WUK0); Cardiolipin synthase (CRLS1, Q9UJA2); Glycerol-3-phosphate acyltransferase

## Genes in the diagram
GPAM

## Metabolites
CDP-DG(10:0/14:0); Coenzyme A; Cytidine monophosphate; Cytidine triphosphate; Decanoyl-CoA; Dihydroxyacetone phosphate; Glycerol 3-phosphate; Hydrogen Ion; LysoPA(10:0/0:0); NAD; NADH; PA(10:0/14:0); PG(16:0/16:0); PGP(10:0/14:0); Phosphate; Pyrophosphate; Tetradecanoyl-CoA ; Water

## Description
Cardiolipin (CL) is an important component of the inner mitochondrial membrane where it constitutes about 20% of the total lipid composition. It is essential for the optimal function of numerous enzymes that are involved in mitochondrial energy metabolism (Wikipedia). Cardiolipin biosynthesis occurs mainly in the mitochondria, but there also exists an alternative synthesis route for CDP-diacylglycerol that takes place in the endoplasmic reticulum. This second route may supplement this pathway. All membrane-localized enzymes are coloured dark green in the image. First, dihydroxyacetone phosphate (or glycerone phosphate) from glycolysis is used by the cytosolic enzyme glycerol-3-phosphate dehydrogenase [NAD(+)] to synthesize sn-glycerol 3-phosphate. Second, the mitochondrial outer membrane enzyme glycerol-3-phosphate acyltransferase esterifies an acyl-group to the sn-1 position of sn-glycerol 3-phosphate to form 1-acyl-sn-glycerol 3-phosphate (lysophosphatidic acid or LPA). Third, the enzyme 1-acyl-sn-glycerol-3-phosphate acyltransferase converts LPA into phosphatidic acid (PA or 1,2-diacyl-sn-glycerol 3-phosphate) by esterifying an acyl-group to the sn-2 position of the glycerol backbone. PA is then transferred to the inner mitochondrial membrane to continue cardiolipin synthesis. Fourth, magnesium-dependent phosphatidate cytidylyltransferase catalyzes the conversion of PA into CDP-diacylglycerol. Fifth, CDP-diacylglycerol--glycerol-3-phosphate 3-phosphatidyltransferase synthesizes phosphatidylglycerophosphate (PGP). Sixth, phosphatidylglycerophosphatase and protein-tyrosine phosphatase dephosphorylates PGP to form phosphatidylglycerol (PG). Last, cardiolipin synthase catalyzes the synthesis of cardiolipin by transferring a phosphatidyl group from a second CDP-diacylglycerol to PG. It requires a divalent metal cation cofactor.

## References
PMID 16678169, PMID 21173190, PMID 22409430, PMID 16460752, PMID 24549054, PMID 7772607, PMID 14702039, PMID 17974005